A KEGG organism pathway
Organism: Mycolicibacterium thermoresistibile (Prokaryotes > Bacteria > Actinomycetota > Mycolicibacterium)
Genes are placed on KEGG's reference pathway by orthology. The organism may not use every step.

## Reaction sequence 1
1) Pyruvate => (S)-2-Acetolactate. (S)-2-Acetolactate + CO2 <=> 2 Pyruvate (R00226, EC 2.2.1.6). Catalysed by acetolactate synthase I/II/III large subunit: ilvB1 (4412656_01547), ilvG (4412656_02144), oxc (4412656_03821); acetolactate synthase I/III small subunit: ilvH (4412656_01548).
2) (S)-2-Acetolactate <=> 3-Hydroxy-3-methyl-2-oxobutanoic acid (R05071, EC 1.1.1.86). Catalysed by ketol-acid reductoisomerase: ilvC (4412656_01549).
3) 3-Hydroxy-3-methyl-2-oxobutanoic acid => (R)-2,3-Dihydroxy-3-methylbutanoate. (R)-2,3-Dihydroxy-3-methylbutanoate + NADP+ <=> 3-Hydroxy-3-methyl-2-oxobutanoic acid + NADPH + H+ (R04440, EC 1.1.1.86). Catalysed by ketol-acid reductoisomerase: ilvC.
  Alternative to steps 2-3: (S)-2-Acetolactate => (R)-2,3-Dihydroxy-3-methylbutanoate. (R)-2,3-Dihydroxy-3-methylbutanoate + NADP+ <=> (S)-2-Acetolactate + NADPH + H+ (R04439, EC 1.1.1.86). Catalysed by ketol-acid reductoisomerase: ilvC.
4) (R)-2,3-Dihydroxy-3-methylbutanoate => 3-Methyl-2-oxobutanoic acid. (R)-2,3-Dihydroxy-3-methylbutanoate <=> 3-Methyl-2-oxobutanoic acid + H2O (R04441, EC 4.2.1.9). Catalysed by dihydroxy-acid dehydratase: ilvD (4412656_00182).
5) 3-Methyl-2-oxobutanoic acid <=> L-Valine. L-Valine + 2-Oxoglutarate <=> 3-Methyl-2-oxobutanoic acid + L-Glutamate (R01214, EC 2.6.1.42). Catalysed by branched-chain amino acid aminotransferase: ilvE (4412656_01828).
6) New starting compound: 2-Oxobutanoate => (S)-2-Aceto-2-hydroxybutanoate. Pyruvate + 2-Oxobutanoate <=> (S)-2-Aceto-2-hydroxybutanoate + CO2 (R08648, EC 2.2.1.6). Catalysed by acetolactate synthase I/II/III large subunit: ilvB1, ilvG, oxc; acetolactate synthase I/III small subunit: ilvH.
7) (S)-2-Aceto-2-hydroxybutanoate <=> (R)-3-Hydroxy-3-methyl-2-oxopentanoate (R05069, EC 1.1.1.86). Catalysed by ketol-acid reductoisomerase: ilvC.
8) (R)-3-Hydroxy-3-methyl-2-oxopentanoate => (R)-2,3-Dihydroxy-3-methylpentanoate. (R)-2,3-Dihydroxy-3-methylpentanoate + NADP+ <=> (R)-3-Hydroxy-3-methyl-2-oxopentanoate + NADPH + H+ (R05068, EC 1.1.1.86). Catalysed by ketol-acid reductoisomerase: ilvC.
9) (R)-2,3-Dihydroxy-3-methylpentanoate => (S)-3-Methyl-2-oxopentanoic acid. (R)-2,3-Dihydroxy-3-methylpentanoate <=> (S)-3-Methyl-2-oxopentanoic acid + H2O (R05070, EC 4.2.1.9). Catalysed by dihydroxy-acid dehydratase: ilvD.
10) (S)-3-Methyl-2-oxopentanoic acid <=> L-Isoleucine. L-Isoleucine + 2-Oxoglutarate <=> (S)-3-Methyl-2-oxopentanoic acid + L-Glutamate (R02199, EC 2.6.1.42). Catalysed by branched-chain amino acid aminotransferase: ilvE.

## Reaction sequence 2
1) Oxaloacetate + Acetyl-CoA => Citrate. Citrate + CoA <=> Acetyl-CoA + H2O + Oxaloacetate (R00351, EC 2.3.3.1). Catalysed by citrate synthase: gltA2 (4412656_03858), citA (4412656_03861).
2) Citrate => Isocitrate. Citrate <=> cis-Aconitate + H2O (R01325, EC 4.2.1.3). Catalysed by aconitate hydratase A / 2-methylisocitrate dehydratase: acnA (4412656_02442). Then: Isocitrate <=> cis-Aconitate + H2O (R01900, EC 4.2.1.3). Catalysed by aconitate hydratase A / 2-methylisocitrate dehydratase: acnA. Alternatively: Citrate <=> Isocitrate (R01324, EC 4.2.1.3). Catalysed by aconitate hydratase A / 2-methylisocitrate dehydratase: acnA.
3) Isocitrate => 2-Oxoglutarate. Isocitrate + NADP+ <=> Oxalosuccinate + NADPH + H+ (R01899, EC 1.1.1.42). Catalysed by isocitrate dehydrogenase: icd2 (4412656_01098). Then: Oxalosuccinate <=> 2-Oxoglutarate + CO2 (R00268, EC 1.1.1.42). Catalysed by isocitrate dehydrogenase: icd2. Alternatively: Isocitrate + NADP+ <=> 2-Oxoglutarate + CO2 + NADPH + H+ (R00267, EC 1.1.1.42). Catalysed by isocitrate dehydrogenase: icd2.

## Reaction sequence 3
1) L-Glutamate => N-Acetyl-L-glutamate. Acetyl-CoA + L-Glutamate <=> CoA + N-Acetyl-L-glutamate (R00259, EC 2.3.1.1). Catalysed by amino-acid N-acetyltransferase: argA (4412656_02778); glutamate N-acetyltransferase / amino-acid N-acetyltransferase: argJ (4412656_02099); N-acetylglutamate synthase: 4412656_00512.
2) N-Acetyl-L-glutamate => N-Acetyl-L-glutamate 5-phosphate. ATP + N-Acetyl-L-glutamate <=> ADP + N-Acetyl-L-glutamate 5-phosphate (R02649, EC 2.7.2.8). Catalysed by acetylglutamate kinase: argB (4412656_02100).
3) N-Acetyl-L-glutamate 5-phosphate => N-Acetyl-L-glutamate 5-semialdehyde. N-Acetyl-L-glutamate 5-semialdehyde + Orthophosphate + NADP+ <=> N-Acetyl-L-glutamate 5-phosphate + NADPH + H+ (R03443, EC 1.2.1.38). Catalysed by N-acetyl-gamma-glutamyl-phosphate reductase: argC (4412656_02098).
4) N-Acetyl-L-glutamate 5-semialdehyde => N-Acetylornithine. N-Acetylornithine + 2-Oxoglutarate <=> N-Acetyl-L-glutamate 5-semialdehyde + L-Glutamate (R02283, EC 2.6.1.11). Catalysed by acetylornithine/N-succinyldiaminopimelate aminotransferase: argD (4412656_02101).
5) N-Acetylornithine => L-Ornithine. N-Acetylornithine + L-Glutamate <=> L-Ornithine + N-Acetyl-L-glutamate (R02282, EC 2.3.1.35). Catalysed by glutamate N-acetyltransferase / amino-acid N-acetyltransferase: argJ.

## Reaction sequence 4
1) 3-Methyl-2-oxobutanoic acid + Acetyl-CoA => alpha-Isopropylmalate. alpha-Isopropylmalate + CoA <=> Acetyl-CoA + 3-Methyl-2-oxobutanoic acid + H2O (R01213, EC 2.3.3.13). Catalysed by 2-isopropylmalate synthase: leuA (4412656_04319).
2) alpha-Isopropylmalate => (2R,3S)-3-Isopropylmalate. alpha-Isopropylmalate <=> 2-Isopropylmaleate + H2O (R03968, EC 4.2.1.33). Catalysed by 3-isopropylmalate/(R)-2-methylmalate dehydratase large subunit: leuC (4412656_01559); 3-isopropylmalate/(R)-2-methylmalate dehydratase small subunit: leuD (4412656_01560). Then: (2R,3S)-3-Isopropylmalate <=> 2-Isopropylmaleate + H2O (R04001, EC 4.2.1.33). Catalysed by 3-isopropylmalate/(R)-2-methylmalate dehydratase large subunit: leuC; 3-isopropylmalate/(R)-2-methylmalate dehydratase small subunit: leuD.
3) (2R,3S)-3-Isopropylmalate => 4-Methyl-2-oxopentanoate. (2R,3S)-3-Isopropylmalate + NAD+ <=> (2S)-2-Isopropyl-3-oxosuccinate + NADH + H+ (R04426, EC 1.1.1.85). Catalysed by 3-isopropylmalate dehydrogenase: leuB (4412656_01552). Then: 4-Methyl-2-oxopentanoate + CO2 <=> (2S)-2-Isopropyl-3-oxosuccinate (R01652). Non-enzymatic.

## Reaction sequence 5
1) L-Aspartate => 4-Phospho-L-aspartate. ATP + L-Aspartate <=> ADP + 4-Phospho-L-aspartate (R00480, EC 2.7.2.4). Catalysed by aspartate kinase: lysC (4412656_04317).
2) 4-Phospho-L-aspartate => L-Aspartate 4-semialdehyde. L-Aspartate 4-semialdehyde + Orthophosphate + NADP+ <=> 4-Phospho-L-aspartate + NADPH + H+ (R02291, EC 1.2.1.11). Catalysed by aspartate-semialdehyde dehydrogenase: asd (4412656_04316).
3) L-Aspartate 4-semialdehyde => L-2,4-Diaminobutanoate. L-Glutamate + L-Aspartate 4-semialdehyde <=> 2-Oxoglutarate + L-2,4-Diaminobutanoate (R06977, EC 2.6.1.76). Catalysed by diaminobutyrate-2-oxoglutarate transaminase: ectB (4412656_01029).
4) L-2,4-Diaminobutanoate => N(gamma)-Acetyldiaminobutyrate. L-2,4-Diaminobutanoate + Acetyl-CoA <=> N(gamma)-Acetyldiaminobutyrate + CoA (R06978, EC 2.3.1.178). Catalysed by L-2,4-diaminobutyric acid acetyltransferase: ectA (4412656_01030).
5) N(gamma)-Acetyldiaminobutyrate => Ectoine. N(gamma)-Acetyldiaminobutyrate <=> H2O + Ectoine (R06979, EC 4.2.1.108). Catalysed by L-ectoine synthase: ectC (4412656_01028).

## Reaction sequence 6 (genes listed for only part of it)
1) Pyruvate => (R)-2-Methylmalate. Reaction R07399. No gene is listed for this step.
2) (R)-2-Methylmalate => 2-Methylmaleate. (R)-2-Methylmalate <=> 2-Methylmaleate + H2O (R03896, EC 4.2.1.35). Catalysed by 3-isopropylmalate/(R)-2-methylmalate dehydratase large subunit: leuC; 3-isopropylmalate/(R)-2-methylmalate dehydratase small subunit: leuD.
3) 2-Methylmaleate => D-erythro-3-Methylmalate. 2-Methylmaleate + H2O <=> D-erythro-3-Methylmalate (R03898, EC 4.2.1.35). Catalysed by 3-isopropylmalate/(R)-2-methylmalate dehydratase large subunit: leuC; 3-isopropylmalate/(R)-2-methylmalate dehydratase small subunit: leuD.
4) D-erythro-3-Methylmalate => 2-Oxobutanoate. 2-Oxobutanoate + CO2 + NADH + H+ <=> D-erythro-3-Methylmalate + NAD+ (R00994, EC 1.1.1.85). Catalysed by 3-isopropylmalate dehydrogenase: leuB.

## Further reactions
  2-Oxoglutarate <=> L-Glutamate. L-Alanine + 2-Oxoglutarate <=> Pyruvate + L-Glutamate (R00258, EC 2.6.1.2). Catalysed by alanine-synthesizing transaminase: aspC_1 (4412656_00344).
  2-Oxoglutarate => Succinyl-CoA. 2 Reduced ferredoxin + Succinyl-CoA + CO2 + 2 H+ <=> 2 Oxidized ferredoxin + 2-Oxoglutarate + CoA (R01197, EC 1.2.7.11, 1.2.7.3). Catalysed by 2-oxoglutarate/2-oxoacid ferredoxin oxidoreductase subunit alpha: 4412656_02870; 2-oxoglutarate/2-oxoacid ferredoxin oxidoreductase subunit beta: 4412656_02869.
  2-Oxoglutarate => Succinyl-CoA. 2-Oxoglutarate + CoA + NAD+ <=> Succinyl-CoA + CO2 + NADH + H+ (R08549, EC 1.2.1.105). Catalysed by dihydrolipoyl dehydrogenase: lpd (4412656_00559); multifunctional 2-oxoglutarate metabolism enzyme: kgd (4412656_03355).
  2-Oxoadipate => Glutaryl-CoA. 2-Oxoadipate + CoA + NAD+ <=> Glutaryl-CoA + CO2 + NADH + H+ (R01933, EC 1.2.1.-). Catalysed by dihydrolipoyl dehydrogenase: lpd.
  Pyruvate => Acetyl-CoA. Pyruvate + CoA + NAD+ <=> Acetyl-CoA + CO2 + NADH + H+ (R00209, EC 1.2.1.104). Catalysed by pyruvate dehydrogenase E1 component: aceE_1 (4412656_01073), aceE_2 (4412656_01790); dihydrolipoyl dehydrogenase: lpd; pyruvate dehydrogenase E2 component (dihydrolipoyllysine-residue acetyltransferase): dlaT (4412656_01823).
  Pyruvate => Acetyl-CoA. 2 Reduced ferredoxin + Acetyl-CoA + CO2 + 2 H+ <=> 2 Oxidized ferredoxin + Pyruvate + CoA (R01196, EC 1.2.7.11). Catalysed by 2-oxoglutarate/2-oxoacid ferredoxin oxidoreductase subunit alpha: 4412656_02870; 2-oxoglutarate/2-oxoacid ferredoxin oxidoreductase subunit beta: 4412656_02869.
  3-Methyl-2-oxobutanoic acid => 2-Methylpropanoyl-CoA. 3-Methyl-2-oxobutanoic acid + CoA + NAD+ <=> 2-Methylpropanoyl-CoA + CO2 + NADH + H+ (R01210, EC 1.2.1.25). Catalysed by 2-oxoisovalerate dehydrogenase E1 component subunit alpha: pdhA (4412656_02955); 2-oxoisovalerate dehydrogenase E1 component subunit beta: pdhB (4412656_02954); dihydrolipoyl dehydrogenase: lpd; 2-oxoisovalerate dehydrogenase E2 component (dihydrolipoyl transacylase): bkdB (4412656_02953); 2-oxoisovalerate dehydrogenase E1 component: acoB (4412656_03742).
  2-Oxobutanoate <=> (S)-2-Aminobutanoate. (S)-2-Aminobutanoate + 2-Oxoglutarate <=> 2-Oxobutanoate + L-Glutamate (R10991, EC 2.6.1.42). Catalysed by branched-chain amino acid aminotransferase: ilvE.
  (S)-3-Methyl-2-oxopentanoic acid => (S)-2-Methylbutanoyl-CoA. (S)-3-Methyl-2-oxopentanoic acid + CoA + NAD+ <=> (S)-2-Methylbutanoyl-CoA + CO2 + NADH + H+ (R03171, EC 1.2.1.25). Catalysed by 2-oxoisovalerate dehydrogenase E1 component subunit alpha: pdhA; 2-oxoisovalerate dehydrogenase E1 component subunit beta: pdhB; dihydrolipoyl dehydrogenase: lpd; 2-oxoisovalerate dehydrogenase E2 component (dihydrolipoyl transacylase): bkdB; 2-oxoisovalerate dehydrogenase E1 component: acoB.
  alpha-Isopropylmalate => (2R,3S)-3-Isopropylmalate. (2R,3S)-3-Isopropylmalate <=> alpha-Isopropylmalate (R10170, EC 4.2.1.33). Catalysed by 3-isopropylmalate/(R)-2-methylmalate dehydratase large subunit: leuC; 3-isopropylmalate/(R)-2-methylmalate dehydratase small subunit: leuD.
  (2R,3S)-3-Isopropylmalate => 4-Methyl-2-oxopentanoate. (2R,3S)-3-Isopropylmalate + NAD+ <=> 4-Methyl-2-oxopentanoate + CO2 + NADH + H+ (R10052, EC 1.1.1.85). Catalysed by 3-isopropylmalate dehydrogenase: leuB.
  4-Methyl-2-oxopentanoate <=> L-Leucine. L-Leucine + 2-Oxoglutarate <=> 4-Methyl-2-oxopentanoate + L-Glutamate (R01090, EC 2.6.1.42). Catalysed by branched-chain amino acid aminotransferase: ilvE.
  4-Methyl-2-oxopentanoate => 3-Methylbutanoyl-CoA. 4-Methyl-2-oxopentanoate + CoA + NAD+ <=> 3-Methylbutanoyl-CoA + CO2 + NADH + H+ (R01651, EC 1.2.1.25). Catalysed by 2-oxoisovalerate dehydrogenase E1 component subunit alpha: pdhA; 2-oxoisovalerate dehydrogenase E1 component subunit beta: pdhB; dihydrolipoyl dehydrogenase: lpd; 2-oxoisovalerate dehydrogenase E2 component (dihydrolipoyl transacylase): bkdB; 2-oxoisovalerate dehydrogenase E1 component: acoB.
  2-(2'-Methylthio)ethylmalic acid <=> 3-(2'-Methylthio)ethylmalic acid (R08620, EC 4.2.1.170). Catalysed by 3-isopropylmalate/(R)-2-methylmalate dehydratase large subunit: leuC.
  Links 2-Oxo-5-methylthiopentanoic acid and Homomethionine. 2-Oxo-5-methylthiopentanoic acid + L-Amino acid <=> Homomethionine + 2-Oxo acid (R08622, EC 2.6.1.-). Catalysed by branched-chain amino acid aminotransferase: ilvE.
  2-(3'-Methylthio)propylmalic acid <=> 3-(3'-Methylthio)propylmalic acid (R08624, EC 4.2.1.170). Catalysed by 3-isopropylmalate/(R)-2-methylmalate dehydratase large subunit: leuC.
  Links 2-Oxo-6-methylthiohexanoic acid and Dihomomethionine. 2-Oxo-6-methylthiohexanoic acid + L-Amino acid <=> Dihomomethionine + 2-Oxo acid (R08626, EC 2.6.1.-). Catalysed by branched-chain amino acid aminotransferase: ilvE.
  2-(4'-Methylthio)butylmalic acid <=> 3-(4'-Methylthio)butylmalic acid (R08628, EC 4.2.1.170). Catalysed by 3-isopropylmalate/(R)-2-methylmalate dehydratase large subunit: leuC.
  2-(5'-Methylthio)pentylmalic acid <=> 3-(5'-Methylthio)pentylmalic acid (R08634, EC 4.2.1.170). Catalysed by 3-isopropylmalate/(R)-2-methylmalate dehydratase large subunit: leuC.
  2-(6'-Methylthio)hexylmalic acid <=> 3-(6'-Methylthio)hexylmalic acid (R08641, EC 4.2.1.170). Catalysed by 3-isopropylmalate/(R)-2-methylmalate dehydratase large subunit: leuC.
  2-(7'-Methylthio)heptylmalic acid <=> 3-(7'-Methylthio)heptylmalic acid (R08645, EC 4.2.1.170). Catalysed by 3-isopropylmalate/(R)-2-methylmalate dehydratase large subunit: leuC.

Name of this pathway: 2-Oxocarboxylic acid metabolism - Mycolicibacterium thermoresistibile
KEGG pathway mthn01210
Class: Pathway map

## Modules complete in this genome
  Valine/isoleucine biosynthesis, pyruvate => valine / 2-oxobutanoate => isoleucine (M00019)
  Ornithine biosynthesis, glutamate => ornithine (M00028)
  Ectoine biosynthesis, aspartate => ectoine (M00033)
  Citrate cycle, first carbon oxidation, oxaloacetate => 2-oxoglutarate (M00010)
  Citrate cycle, second carbon oxidation, 2-oxoglutarate => oxaloacetate (M00011)
  Leucine biosynthesis, 2-oxoisovalerate => 2-oxoisocaproate (M00432)
  Pyruvate oxidation, pyruvate => acetyl-CoA (M00307)
